Citrate cycle (TCA cycle) in Renibacterium salmoninarum ATCC 33209
Subsystem of KBase model GCF_000018885.1, a genome-scale metabolic model of Renibacterium salmoninarum ATCC 33209. It holds 10 reactions and 7 genes.
The model file names no subsystems; reactions are grouped by the subsystem or pathway that their identifiers have in BiGG, VMH, KEGG or MetaCyc, so a group may be only a fragment of its pathway.

1. Succinate:CoA ligase (ADP-forming) (rxn00285_c0), EC 6.2.1.5
   ATP + CoA + Succinate <=> ADP + Phosphate + Succinyl-CoA  (cytosol)
   Genes: RSAL33209_RS01480 and RSAL33209_RS01475
   KEGG R00405

2. succinyl-CoA:enzyme N6-(dihydrolipoyl)lysine S-succinyltransferase (rxn01872_c0), EC 2.3.1.61
   Succinyl-CoA + Dihydrolipoamide <=> CoA + S-Succinyldihydrolipoamide  (cytosol)
   Genes: RSAL33209_RS06015
   KEGG R02570

3. 3-Carboxy-1-hydroxypropyl-ThPP:lipoamde (rxn02376_c0), EC 1.2.4.2
   Lipoamide + 3-Carboxy-1-hydroxypropyl-ThPP <=> TPP + S-Succinyldihydrolipoamide  (cytosol)
   Genes: RSAL33209_RS06015
   KEGG R03316

4. 2-Oxoglutarate:Thiamin diphosphate 2-oxidoreductase(decarboxylating (rxn00441_c0), EC 1.2.4.2
   2-Oxoglutarate + TPP + H+ => CO2 + 3-Carboxy-1-hydroxypropyl-ThPP  (cytosol)
   Genes: RSAL33209_RS06015
   KEGG R00621

5. (S)-malate hydro-lyase (fumarate-forming) (rxn00799_c0), EC 4.2.1.2
   L-Malate <=> H2O + Fumarate  (cytosol)
   Genes: RSAL33209_RS13340
   KEGG R01082

6. Isocitrate:NADP+ oxidoreductase (decarboxylating) (rxn01387_c0), EC 1.1.1.42
   NADP + Isocitrate <=> NADPH + H+ + Oxalosuccinate  (cytosol)
   Genes: RSAL33209_RS01020
   KEGG R01899

7. oxalosuccinate carboxy-lyase (2-oxoglutarate-forming) (rxn00199_c0), EC 1.1.1.42, 4.1.1.-
   H+ + Oxalosuccinate => CO2 + 2-Oxoglutarate  (cytosol)
   Genes: RSAL33209_RS01020
   KEGG R00268

8. isocitrate hydro-lyase (cis-aconitate-forming) (rxn01388_c0), EC 4.2.1.3
   Isocitrate <=> H2O + cis-Aconitate  (cytosol)
   Genes: RSAL33209_RS10580
   KEGG R01900

9. citrate hydro-lyase (cis-aconitate-forming) (rxn00974_c0), EC 4.2.1.3, 4.2.1.4
   Citrate <=> H2O + cis-Aconitate  (cytosol)
   Genes: RSAL33209_RS10580
   KEGG R01325

10. acetyl-CoA:oxaloacetate C-acetyltransferase (thioester-hydrolysing) (rxn00256_c0), EC 2.3.3.1, 2.3.3.16, 2.3.3.3
   H2O + Acetyl-CoA + Oxaloacetate => CoA + H+ + Citrate  (cytosol)
   Genes: RSAL33209_RS05075
   KEGG R00351